One subsystem of Path2Models BMID000000142094, a genome-scale metabolic model of Bacillus subtilis QB928: 15 reactions and 13 genes.
The model assigns no subsystems; reactions are grouped by the KEGG pathway of their KEGG reaction, so a group may be only a fragment of its pathway. Arrows are two-way because the pipeline did not curate directions.

- H2O + 1,4-dihydroxy-2-naphthoyl-CoA(4-) <=> H(+) + 4-(2'-carboxyphenyl)-4-oxobutyryl-CoA in the intracellular. 4-(2-carboxyphenyl)-4-oxobutanoyl-CoA dehydratase (cyclizing) (EC 4.1.3.36), encoded by B657_30800.
- diphosphate(3-) + AMP + 4-(2'-carboxyphenyl)-4-oxobutyryl-CoA <=> CoA + 2-succinatobenzoate + ATP in the intracellular. O-Succinylbenzoate:CoA ligase (AMP-forming) (EC 6.2.1.26), encoded by B657_30790.
- 2-succinatobenzoate + H2O <=> (1R,6R)-2-(3-carboxylatopropanoyl)-6-hydroxycyclohexa-2,4-diene-1-carboxylate in the intracellular. (1R,6R)-6-hydroxy-2-succinylcyclohexa-2,4-diene-1-carboxylate hydrolyase (2-succinylbenzoate-forming) (EC 4.2.1.113), encoded by B657_30780.
- (1R,6R)-2-(3-carboxylatopropanoyl)-6-hydroxycyclohexa-2,4-diene-1-carboxylate + pyruvate <=> 2-succinyl-5-enolpyruvyl-6-hydroxy-3-cyclohexene-1-carboxylate in the intracellular. 2-succinyl-6-hydroxy-2,4-cyclohexadiene-1-carboxylate synthase (EC 4.2.99.20), encoded by B657_30810.
- H(+) + 2-oxoglutarate + isochorismate(2-) <=> CO(2) + 2-succinyl-5-enolpyruvyl-6-hydroxy-3-cyclohexene-1-carboxylate in the intracellular. 2-succinyl-5-enolpyruvyl-6-hydroxy-3-cyclohexene-1-carboxylate synthase (EC 2.2.1.9), encoded by B657_30820.
- H(+) + 4-Hydroxy-3-polyprenylbenzoate <=> CO(2) + 2-Polyprenylphenol in the intracellular. 4-hydroxy-3-polyprenylbenzoate carboxy-lyase (EC 4.1.1.-), encoded by B657_03630.
- H(+) + 4-hydroxy-3-octaprenylbenzoate <=> CO(2) + 2-octaprenylphenol in the intracellular. 3-octaprenyl-4-hydroxybenzoate carboxy-lyase (EC 4.1.1.-), encoded by B657_03630.
- 1,4-dihydroxy-2-naphthoate + all-trans-Octaprenyl diphosphate <=> diphosphate(3-) + CO(2) + 2-Demethylmenaquinone in the intracellular. all-trans-polyprenyl diphosphate:1,4-dihydroxy-2-naphthoate polyprenyltransferase (EC 2.5.1.74), encoded by B657_38490.
- H(+) + S-adenosyl-L-homocysteine + Menaquinone <=> S-adenosyl-L-methionine + 2-Demethylmenaquinone in the intracellular. S-adenosyl-L-methione:demethylmenaquinone methyltransferase (EC 2.1.1.163), encoded by B657_22750.
- H(+) + Phylloquinone + S-adenosyl-L-homocysteine <=> S-adenosyl-L-methionine + demethylphylloquinone in the intracellular. R06859 (EC 2.1.1.163), encoded by B657_22750.
- 1,4-dihydroxy-2-naphthoate + Phytyl diphosphate <=> diphosphate(3-) + CO(2) + demethylphylloquinone in the intracellular. R06858 (EC 2.5.1.-), encoded by B657_38490.
- S-adenosyl-L-homocysteine + 2-Polyprenyl-3-methyl-6-methoxy-1,4-benzoquinone <=> S-adenosyl-L-methionine + 2-Polyprenyl-6-methoxy-1,4-benzoquinone in the intracellular. R08774 (EC 2.1.1.201), encoded by B657_22750.
- H(+) + S-adenosyl-L-homocysteine + 2-Octaprenyl-3-methyl-6-methoxy-1,4-benzoquinone <=> S-adenosyl-L-methionine + 6-methoxy-2-octaprenyl-1,4-benzoquinone in the intracellular. methyltransferase (EC 2.1.1.163, 2.1.1.201), encoded by B657_22750.
- chorismate(2-) <=> isochorismate(2-) in the intracellular. chorismate hydroxymutase (EC 5.4.4.2, 5.4.99.6), encoded by B657_30830 or B657_31990.
- 2-oxoglutarate + L-tyrosine zwitterion <=> 3-(4-hydroxyphenyl)pyruvate + L-glutamate in the intracellular. L-tyrosine:2-oxoglutarate aminotransferase (EC 2.6.1.1, 2.6.1.5, 2.6.1.57, 2.6.1.9), encoded by B657_09570 or B657_22370 or B657_22620.

Genes: B657_30810, B657_30800, B657_30790, B657_30780, B657_30820, B657_03630, B657_30830, B657_31990, B657_22750, B657_38490, B657_09570, B657_22370, B657_22620

Subsystem: Ubiquinone and other terpenoid-quinone biosynthesis